Path2Models BMID000000141904: Biosynthesis of vancomycin group antibiotics
Organism: Ketogulonicigenium vulgare (strain Y25)
1 reaction and 2 genes.
The model assigns no subsystems; reactions are grouped by the KEGG pathway of their KEGG reaction, so a group may be only a fragment of its pathway. Arrows are two-way because the pipeline did not curate directions.

- H2O + dTDP-4-dehydro-6-deoxy-alpha-D-glucose <=> dTDP-alpha-D-glucose in the intracellular. dTDPglucose 4,6-hydro-lyase (EC 4.2.1.46), encoded by EIO_2670 or MetaCyc_GHQW_2669_MONOMER.

Genes: EIO_2670, MetaCyc_GHQW_2669_MONOMER